AGORA2 Streptococcus agalactiae GB00929: Lysine metabolism
Organism: Streptococcus agalactiae GB00929
5 reactions and 4 genes.

1. Lysine biosynthesis AAA pathway 2/AcetylCoA to Lysine (ACCOALYS2)
   N2-Acetyl-L-aminoadipyl-delta-phosphate + Nicotinamide adenine dinucleotide phosphate - reduced -> N2-Acetyl-L-aminoadipate semialdehyde + Nicotinamide adenine dinucleotide phosphate + hydrogenphosphate  (cytosol)
   Genes: WP_000542446.1 or SAG0362_RS116745

2. N2-(D-1-carboxylethyl)-L-lysine:NADP+ oxidoreductase (L-lysine-forming) (CELYSOR)
   Water + Lysopine + Nicotinamide adenine dinucleotide phosphate <-> proton + L-lysine + Nicotinamide adenine dinucleotide phosphate - reduced + Pyruvate  (cytosol)
   Genes: WP_001865901.1 or SAG0362_RS121970

3. dihydrodipicolinate synthase (DHDPS), EC 4.3.3.7
   L-Aspartate 4-semialdehyde + Pyruvate -> 2,3-Dihydrodipicolinate + 2 Water + proton  (cytosol)

4. dihydrodipicolinate reductase (NADPH) (DHDPRy), EC 1.3.1.26
   2,3-Dihydrodipicolinate + proton + Nicotinamide adenine dinucleotide phosphate - reduced -> Nicotinamide adenine dinucleotide phosphate + 2,3,4,5-Tetrahydrodipicolinate  (cytosol)

5. 2,3,4,5-Tetrahydrodipicolinate conversion to L-2-Amino-6-oxopimelate (spontaneous) (L2A6OD2s)
   Water + proton + 2,3,4,5-Tetrahydrodipicolinate -> L-2-Amino-6-oxopimelate  (cytosol)

Genes: WP_000542446.1, SAG0362_RS116745, WP_001865901.1, SAG0362_RS121970